Protein export - Rhodococcus sp. BH4
KEGG pathway rhbh03060
Organism: Rhodococcus sp. BH4 (Prokaryotes > Bacteria > Actinomycetota > Rhodococcus)
Projected from a reference pathway through KEGG orthologs, so not all of it need apply to this organism.
Only part of this genome's gene assignments is listed here.
Class: Genetic Information Processing > Folding, sorting and degradation

Genes:
- A0W34_16990: arsenic-transporting ATPase [K01551; EC 7.3.2.7, 7.3.-.-]
- ffs (A0W34_01965): signal recognition particle 4.5S RNA [K01983]
